A KEGG organism pathway
Organism: Brevundimonas sp. SGAir0440 (Prokaryotes > Bacteria > Alphaproteobacteria > Brevundimonas)
Genes are placed on KEGG's reference pathway by orthology. The organism may not use every step.

Reaction sequence 1
(1) L-Glutamate => L-Glutamyl 5-phosphate. ATP + L-Glutamate <=> ADP + L-Glutamyl 5-phosphate (R00239, EC 2.7.2.11). Catalysed by glutamate 5-kinase: E7T10_14675.
(2) L-Glutamyl 5-phosphate => L-Glutamate 5-semialdehyde. L-Glutamate 5-semialdehyde + Orthophosphate + NADP+ <=> L-Glutamyl 5-phosphate + NADPH + H+ (R03313, EC 1.2.1.41). Catalysed by glutamate-5-semialdehyde dehydrogenase: E7T10_14680.
(3) L-Glutamate 5-semialdehyde <=> (S)-1-Pyrroline-5-carboxylate. L-Glutamate 5-semialdehyde <=> (S)-1-Pyrroline-5-carboxylate + H2O (R03314). Non-enzymatic.
(4) (S)-1-Pyrroline-5-carboxylate <=> L-Proline. L-Proline + NADP+ <=> (S)-1-Pyrroline-5-carboxylate + NADPH + H+ (R01251, EC 1.5.1.2). Catalysed by pyrroline-5-carboxylate reductase: E7T10_05965.

Reaction sequence 2
(1) L-Proline => (S)-1-Pyrroline-5-carboxylate. L-Proline + Quinone <=> (S)-1-Pyrroline-5-carboxylate + Hydroquinone (R01253, EC 1.5.5.2). Catalysed by RHH-type transcriptional regulator, proline utilization regulon repressor / proline dehydrogenase / delta 1-pyrroline-5-carboxylate dehydrogenase: putA (E7T10_02255).
(2) (S)-1-Pyrroline-5-carboxylate <=> L-Glutamate 5-semialdehyde. L-Glutamate 5-semialdehyde <=> (S)-1-Pyrroline-5-carboxylate + H2O (R03314). Non-enzymatic.
(3) L-Glutamate 5-semialdehyde => L-Glutamate. L-Glutamate 5-semialdehyde + NADP+ + H2O <=> L-Glutamate + NADPH + H+ (R13148, EC 1.2.1.88). Catalysed by RHH-type transcriptional regulator, proline utilization regulon repressor / proline dehydrogenase / delta 1-pyrroline-5-carboxylate dehydrogenase: putA.

Reaction sequence 3 (genes listed for only part of it)
(1) L-Arginine => N2-Succinyl-L-arginine. Succinyl-CoA + L-Arginine <=> CoA + N2-Succinyl-L-arginine (R00832, EC 2.3.1.109). Catalysed by arginine N-succinyltransferase: E7T10_12450.
(2) N2-Succinyl-L-arginine => N2-Succinyl-L-ornithine. N2-Succinyl-L-arginine + 2 H2O <=> N2-Succinyl-L-ornithine + CO2 + 2 Ammonia (R04189, EC 3.5.3.23). Catalysed by succinylarginine dihydrolase: astB (E7T10_12460).
(3) N2-Succinyl-L-ornithine => N-Succinyl-L-glutamate 5-semialdehyde. Reaction R04217. No gene is listed for this step.
(4) N-Succinyl-L-glutamate 5-semialdehyde => N-Succinyl-L-glutamate. N-Succinyl-L-glutamate 5-semialdehyde + NAD+ + H2O <=> N-Succinyl-L-glutamate + NADH + H+ (R05049, EC 1.2.1.71). Catalysed by succinylglutamic semialdehyde dehydrogenase: astD (E7T10_12455).
(5) N-Succinyl-L-glutamate => L-Glutamate. Reaction R00411. No gene is listed for this step.

Further reactions
- N-Acetylputrescine => N4-Acetylaminobutanal. N-Acetylputrescine + H2O + Oxygen <=> N4-Acetylaminobutanal + Ammonia + Hydrogen peroxide (R04025, EC 1.4.3.4). Catalysed by monoamine oxidase: E7T10_00340.
- (S)-1-Pyrroline-5-carboxylate <=> L-Proline. L-Proline + NAD+ <=> (S)-1-Pyrroline-5-carboxylate + NADH + H+ (R01248, EC 1.5.1.2). Catalysed by pyrroline-5-carboxylate reductase: E7T10_05965.
- L-Ornithine => Putrescine. L-Ornithine <=> Putrescine + CO2 (R00670, EC 4.1.1.17). Catalysed by ornithine decarboxylase: E7T10_00420.
- 4-Guanidinobutanamide => 4-Guanidinobutanoate. 4-Guanidinobutanamide + H2O <=> 4-Guanidinobutanoate + Ammonia (R03180, EC 3.5.1.4). Catalysed by amidase: E7T10_08975.
- Agmatine => N-Carbamoylputrescine. Agmatine + H2O <=> N-Carbamoylputrescine + Ammonia (R01416, EC 3.5.3.12). Catalysed by agmatine deiminase: E7T10_04165.
- N-Carbamoylputrescine => Putrescine. N-Carbamoylputrescine + H2O <=> Putrescine + CO2 + Ammonia (R01152, EC 3.5.1.53). Catalysed by N-carbamoylputrescine amidase: aguB (E7T10_04170).
- Carboxyspermidine => Spermidine. Carboxyspermidine <=> Spermidine + CO2 (R09081, EC 4.1.1.96). Catalysed by carboxynorspermidine decarboxylase: E7T10_00495.
- Creatinine <=> Creatine. Creatinine + H2O <=> Creatine (R01884, EC 3.5.2.10). Catalysed by creatinine amidohydrolase: E7T10_00360.
- L-Glutamate 5-semialdehyde => L-Glutamate. L-Glutamate 5-semialdehyde + NAD+ + H2O <=> L-Glutamate + NADH + H+ (R00245, EC 1.2.1.88). Catalysed by RHH-type transcriptional regulator, proline utilization regulon repressor / proline dehydrogenase / delta 1-pyrroline-5-carboxylate dehydrogenase: putA.
- (S)-1-Pyrroline-5-carboxylate => L-Glutamate. (S)-1-Pyrroline-5-carboxylate + NAD+ + 2 H2O <=> L-Glutamate + NADH + H+ (R00707, EC 1.2.1.88). Catalysed by RHH-type transcriptional regulator, proline utilization regulon repressor / proline dehydrogenase / delta 1-pyrroline-5-carboxylate dehydrogenase: putA.
- L-1-Pyrroline-3-hydroxy-5-carboxylate => Hydroxyproline. Hydroxyproline + NAD+ <=> L-1-Pyrroline-3-hydroxy-5-carboxylate + NADH + H+ (R03291, EC 1.5.1.2). Catalysed by pyrroline-5-carboxylate reductase: E7T10_05965.
- L-1-Pyrroline-3-hydroxy-5-carboxylate => Hydroxyproline. Hydroxyproline + NADP+ <=> L-1-Pyrroline-3-hydroxy-5-carboxylate + NADPH + H+ (R03293, EC 1.5.1.2). Catalysed by pyrroline-5-carboxylate reductase: E7T10_05965.
- L-4-Hydroxyglutamate semialdehyde => L-erythro-4-Hydroxyglutamate. L-erythro-4-Hydroxyglutamate + NADH + H+ <=> L-4-Hydroxyglutamate semialdehyde + NAD+ + H2O (R05051, EC 1.2.1.88). Catalysed by RHH-type transcriptional regulator, proline utilization regulon repressor / proline dehydrogenase / delta 1-pyrroline-5-carboxylate dehydrogenase: putA.
- L-erythro-4-Hydroxyglutamate => (4R)-4-Hydroxy-2-oxoglutarate. L-erythro-4-Hydroxyglutamate + 2-Oxoglutarate <=> (4R)-4-Hydroxy-2-oxoglutarate + L-Glutamate (R05052, EC 2.6.1.1). Catalysed by aspartate aminotransferase: E7T10_10385.
- L-erythro-4-Hydroxyglutamate => (4R)-4-Hydroxy-2-oxoglutarate. D-Aspartate + (4R)-4-Hydroxy-2-oxoglutarate <=> Oxaloacetate + L-erythro-4-Hydroxyglutamate (R05053, EC 2.6.1.21). Catalysed by D-alanine transaminase: E7T10_10240.
- L-1-Pyrroline-3-hydroxy-5-carboxylate => L-erythro-4-Hydroxyglutamate. L-1-Pyrroline-3-hydroxy-5-carboxylate + NAD+ + 2 H2O <=> L-erythro-4-Hydroxyglutamate + NADH + H+ (R04444, EC 1.2.1.88). Catalysed by RHH-type transcriptional regulator, proline utilization regulon repressor / proline dehydrogenase / delta 1-pyrroline-5-carboxylate dehydrogenase: putA.
- L-1-Pyrroline-3-hydroxy-5-carboxylate => L-erythro-4-Hydroxyglutamate. L-1-Pyrroline-3-hydroxy-5-carboxylate + NADP+ + 2 H2O <=> L-erythro-4-Hydroxyglutamate + NADPH + H+ (R04445, EC 1.2.1.88). Catalysed by RHH-type transcriptional regulator, proline utilization regulon repressor / proline dehydrogenase / delta 1-pyrroline-5-carboxylate dehydrogenase: putA.
- Peptide => L-Proline. Peptide + H2O <=> L-Proline + Peptide (R00135, EC 3.4.11.5). Catalysed by proline iminopeptidase: pip (E7T10_08825).
- Carboxynorspermidine => Norspermidine. Carboxynorspermidine <=> Norspermidine + CO2 (R09082, EC 4.1.1.96). Catalysed by carboxynorspermidine decarboxylase: E7T10_00495.

Name of this pathway: Arginine and proline metabolism - Brevundimonas sp. SGAir0440
KEGG pathway brev00330
Class: Metabolism > Amino acid metabolism

Modules complete in this genome
- Proline biosynthesis, glutamate => proline (M00015)
- Proline degradation, proline => glutamate (M00970)
